Path2Models BMID000000141226: Reactions with no subsystem (part 1 of 4)
Organism: Desulfovibrio aespoeensis (strain ATCC 700646 / DSM 10631 / Aspo-2)
575 reactions and 372 genes.

1. methanol:hydrogen-peroxide oxidoreductase, EC 1.11.1.21, 1.11.1.6, 1.11.1.7
   2 H2O + formaldehyde ⇌ methanol + hydrogen peroxide  (intracellular)
   Genes: Daes_0827

2. MNXR62022_i, EC 3.1.1.61
   methanol + peptidyl-glutamate ⇌ a protein-L-glutamate--O5-methyl-ester + H2O  (intracellular)
   Genes: MetaCyc_GH9Z_1913_MONOMER or MetaCyc_GH9Z_1848_MONOMER

3. MNXR61903_i, EC 2.1.1.80
   S-adenosyl-L-methionine + peptidyl-glutamate ⇌ a protein-L-glutamate--O5-methyl-ester + S-adenosyl-L-homocysteine  (intracellular)
   Genes: MetaCyc_GH9Z_45_MONOMER or MetaCyc_GH9Z_1911_MONOMER or MetaCyc_GH9Z_3161_MONOMER

4. MNXR19361_i, EC 2.1.1.77
   H(+) + S-adenosyl-L-homocysteine + a protein L-β-isoaspartate α-methyl ester ⇌ S-adenosyl-L-methionine + a [protein]-L-β-isoaspartate  (intracellular)
   Genes: MetaCyc_GH9Z_1866_MONOMER

5. MNXR57577_i, EC 4.1.99.17
   3 H(+) + 5'-deoxyadenosine + formate + L-methionine zwitterion + 4-amino-2-methyl-5-phosphonatomethylpyrimidine(2-) + carbon monoxide ⇌ S-adenosyl-L-methionine + 5-amino-1-(5-phosphonato-D-ribosyl)imidazol-3-ium  (intracellular)
   Genes: MetaCyc_GH9Z_1293_MONOMER

6. MNXR24120_i, EC 2.4.99.17
   2 H(+) + an epoxyqueuosine34 in tRNA + adenine + L-methionine zwitterion ⇌ a 7-aminomethyl-7-deazaguanosine34 in tRNA + S-adenosyl-L-methionine  (intracellular)
   Genes: MetaCyc_GH9Z_3400_MONOMER

7. MNXR63854_i, EC 2.4.2.29
   7-ammoniomethyl-7-deazaguanine + a guanine34 in tRNA ⇌ a 7-aminomethyl-7-deazaguanosine34 in tRNA + guanine  (intracellular)
   Genes: MetaCyc_GH9Z_1436_MONOMER

8. MNXR62085_i, EC 2.4.2.29
   H(+) + queuine + a guanine34 in tRNA ⇌ guanine + queuosine at position 34 of a tRNA  (intracellular)
   Genes: MetaCyc_GH9Z_1436_MONOMER

9. MNXR49556_i
   an epoxyqueuosine34 in tRNA ⇌ queuosine at position 34 of a tRNA  (intracellular)

10. MNXR24172_i, EC 3.2.2.1
   H2O + guanosine ⇌ aldehydo-D-ribose + guanine  (intracellular)

11. MNXR5507_i, EC 3.2.2.-
   H2O + cytidine ⇌ aldehydo-D-ribose + cytosine  (intracellular)

12. MNXR6175_i, EC 3.2.2.3
   H2O + uridine ⇌ uracil + aldehydo-D-ribose  (intracellular)

13. MNXR20082_i, EC 3.2.2.7
   H2O + adenosine ⇌ adenine + aldehydo-D-ribose  (intracellular)

14. MNXR24255_i
   beta-D-ribose ⇌ aldehydo-D-ribose  (intracellular)

15. MNXR20781_i, EC 1.97.1.-
   S-adenosyl-L-methionine + an inactive ribonucleoside triphosphate reductase ⇌ an active ribonucleoside triphosphate reductase + 5'-deoxyadenosine + L-methionine zwitterion  (intracellular)
   Genes: MetaCyc_GH9Z_2551_MONOMER

16. MNXR57578_i, EC 4.1.99.19
   2 H(+) + 2-iminoacetate + 5'-deoxyadenosine + L-methionine zwitterion + 4-methylphenol + an oxidized electron acceptor ⇌ S-adenosyl-L-methionine + AH2 + L-tyrosine zwitterion  (intracellular)
   Genes: MetaCyc_GH9Z_1290_MONOMER

17. succinate:acceptor oxidoreductase, EC 1.3.99.1
   AH2 + fumarate(2-) ⇌ succinate(2-) + an oxidized electron acceptor  (intracellular)
   Genes: Daes_2065 or Daes_2066 or Daes_2067 or MetaCyc_GH9Z_789_MONOMER or MetaCyc_GH9Z_2112_MONOMER or MetaCyc_GH9Z_2335_MONOMER or MetaCyc_GH9Z_3090_MONOMER or MetaCyc_GH9Z_2110_MONOMER or MetaCyc_GH9Z_2111_MONOMER

18. (R)-2-hydroxy-acid:acceptor 2-oxidoreductase, EC 1.1.99.6
   pyruvate + AH2 ⇌ (R)-lactate + an oxidized electron acceptor  (intracellular)
   Genes: MetaCyc_GH9Z_102_MONOMER or MetaCyc_GH9Z_2418_MONOMER or MetaCyc_GH9Z_2742_MONOMER

19. MNXR62055_i, EC 1.14.-.-
   H2O + 3-demethylubiquinol-8 + an oxidized electron acceptor ⇌ 5-methoxy-2-methyl-3-octaprenylhydroquinone + AH2 + dioxygen  (intracellular)

20. MNXR36762_i, EC 2.1.1.201
   H(+) + 5-methoxy-2-methyl-3-octaprenylhydroquinone + S-adenosyl-L-homocysteine ⇌ S-adenosyl-L-methionine + 6-methoxy-2-octaprenylhydroquinone  (intracellular)
   Genes: MetaCyc_GH9Z_807_MONOMER

21. MNXR36761_i, EC 1.14.13.-
   H2O + NADP(+) + 6-methoxy-2-octaprenylhydroquinone ⇌ H(+) + 2-methoxy-6-(all-trans-octaprenyl)phenol + dioxygen + NADPH  (intracellular)

22. MNXR23444_i, EC 1.14.99.40
   H(+) + NADH(2-) + FMNH2 + dioxygen ⇌ 5,6-dimethylbenzimidazole + D-erythrose 4-phosphate(2-) + unknown + NAD(+)  (intracellular)

23. MNXR20946_i
   inosine + chorismate(2-) + unknown ⇌ futalosine  (intracellular)
   Genes: MetaCyc_GH9Z_2273_MONOMER

24. MNXR20947_i
   cyclic dehypoxanthinylfutalosinate ⇌ unknown + 1,4-dihydroxy-6-naphthoate  (intracellular)
   Genes: MetaCyc_GH9Z_2269_MONOMER

25. MNXR62185_i, EC 2.5.1.-
   H(+) + 1,4-dihydroxy-6-naphthoate + all-trans-Octaprenyl diphosphate ⇌ diphosphate(3-) + CO(2) + 2-demethylmenaquinol-8  (intracellular)

26. MNXR710_i, EC 2.1.1.163
   H(+) + S-adenosyl-L-homocysteine + menaquinol-8 ⇌ S-adenosyl-L-methionine + 2-demethylmenaquinol-8  (intracellular)
   Genes: MetaCyc_GH9Z_807_MONOMER

27. R02961, EC 2.1.1.72
   H(+) + DNA-6-Methyl-Amino-Purines + S-adenosyl-L-homocysteine ⇌ DNA-Adenines + S-adenosyl-L-methionine  (intracellular)
   Genes: MetaCyc_GH9Z_1643_MONOMER

28. MNXR6043_i, EC 2.1.1.107
   S-adenosyl-L-homocysteine + precorrin-2(7-) ⇌ S-adenosyl-L-methionine + precorrin-1(8-)  (intracellular)
   Genes: MetaCyc_GH9Z_1564_MONOMER

29. S-adenosyl-L-methionine:uroporphyrinogen-III C-methyltransferase, EC 2.1.1.107
   H(+) + S-adenosyl-L-homocysteine + precorrin-1(8-) ⇌ S-adenosyl-L-methionine + uroporphyrinogen III(8-)  (intracellular)
   Genes: MetaCyc_GH9Z_1564_MONOMER

30. MNXR32316_i, EC 2.1.1.152
   H(+) + S-adenosyl-L-homocysteine + acetate + precorrin-6A ⇌ precorrin-5(8-) + S-adenosyl-L-methionine + H2O  (intracellular)

31. MNXR9219_i, EC 2.1.1.196
   2 H(+) + S-adenosyl-L-methionine + cobalt-precorrin-7 ⇌ CO(2) + S-adenosyl-L-homocysteine + cobalt-precorrin-8x  (intracellular)
   Genes: MetaCyc_GH9Z_3070_MONOMER

32. MNXR37818_i
   cobalt-precorrin-8x ⇌ cobyrinate  (intracellular)
   Genes: MetaCyc_GH9Z_2136_MONOMER

33. MNXR63614_i, EC 6.3.5.11
   2 H2O + 2 ATP + 2 L-glutamine zwitterion + cobyrinate ⇌ 3 H(+) + 2 ADP + 2 L-glutamate + 2 phosphate + cob(II)yrinic acid a,c diamide(4-)  (intracellular)
   Genes: MetaCyc_GH9Z_1_MONOMER or MetaCyc_GH9Z_532_MONOMER or MetaCyc_GH9Z_744_MONOMER or MetaCyc_GH9Z_1388_MONOMER or MetaCyc_GH9Z_1990_MONOMER or MetaCyc_GH9Z_1991_MONOMER or MetaCyc_GH9Z_3040_MONOMER

34. MNXR62101_i, EC 1.16.8.1
   3 H(+) + flavin mononucleotide + 2 cob(I)yrinate a,c-diamide ⇌ FMNH2 + 2 cob(II)yrinic acid a,c diamide(4-)  (intracellular)

35. MNXR63001_i
   L-glutamate + N-acetylglutaminylglutamine amide ⇌ L-glutamine zwitterion + N-acetylglutaminylglutamine  (intracellular)
   Genes: MetaCyc_GH9Z_1554_MONOMER or MetaCyc_GH9Z_1679_MONOMER or MetaCyc_GH9Z_1999_MONOMER or MetaCyc_GH9Z_3109_MONOMER or MetaCyc_GH9Z_3387_MONOMER

36. MNXR63000_i
   H(+) + CoA + H2O + N-acetylglutaminylglutamine ⇌ acetyl-CoA(4-) + 2 L-glutamine zwitterion  (intracellular)

37. Acetyl-CoA:carbon-dioxide ligase (ADP-forming), EC 6.4.1.2
   acetyl-CoA(4-) + Carboxybiotin-carboxyl-carrier protein ⇌ malonyl-CoA(5-) + Holo-[carboxylase]  (intracellular)
   Genes: Daes_2080

38. biotin-carboxyl-carrier-protein:carbon-dioxide ligase (ADP-forming), EC 6.3.4.14
   ATP + bicarbonate + Holo-[carboxylase] ⇌ Carboxybiotin-carboxyl-carrier protein + ADP + phosphate  (intracellular)
   Genes: Daes_2080

39. pyruvate:NAD+ 2-oxidoreductase (CoA-acetylating), EC 1.2.1.-, 1.2.1.51, 1.2.4.1, 1.8.1.4, 2.3.1.12
   CoA + pyruvate + NAD(+) ⇌ NADH(2-) + CO(2) + acetyl-CoA(4-)  (intracellular)
   Genes: Daes_2165 or MetaCyc_GH9Z_2213_MONOMER

40. Tetrahydrosarcinapterin + Acetyl-CoA <=> 5-Methyl-H4SPT + CoA + CO, EC 2.3.1.-
   5,6,7,8-tetrahydrosarcinapterin + acetyl-CoA(4-) ⇌ 5-methyltetrahydrosarcinapterin(4-) + CoA + carbon monoxide(1+)  (intracellular)
   Genes: Daes_0529 or Daes_3248

41. MNXR24111_i, EC 2.3.1.12
   CoA + a [pyruvate dehydrogenase E2 protein] N6-S-acetyldihydrolipoyl-L-lysine ⇌ a [pyruvate dehydrogenase E2 protein] N6-dihydrolipoyl-L-lysine + acetyl-CoA(4-)  (intracellular)

42. MNXR24110_i, EC 1.8.1.4
   H(+) + NADH(2-) + a [pyruvate dehydrogenase E2 protein] N6-lipoyl-L-lysine ⇌ a [pyruvate dehydrogenase E2 protein] N6-dihydrolipoyl-L-lysine + NAD(+)  (intracellular)

43. 2-Oxoglutarate dehydrogenase complex, EC 1.2.1.52, 1.2.4.2, 1.8.1.4, 2.3.1.61
   CoA + 2-oxoglutarate + NAD(+) ⇌ NADH(2-) + CO(2) + succinyl-CoA(5-)  (intracellular)
   Genes: Daes_1447 or Daes_1448 or Daes_2087 or Daes_2088 or Daes_2089 or Daes_2090 or Daes_2165 or Daes_3334 or Daes_3335 or Daes_3336 or Daes_3337

44. 2-oxoglutarate:[dihydrolipoyllysine-residue succinyltransferase]-lipoyllysine 2-oxidoreductase (decarboxylating, acceptor-succinylating), EC 1.2.4.2
   2 H(+) + 2-oxoglutarate + Enzyme N6-(lipoyl)lysine ⇌ CO(2) + [Dihydrolipoyllysine-residue succinyltransferase] S-succinyldihydrolipoyllysine  (intracellular)
   Genes: Daes_1447 or Daes_1448 or Daes_2087 or Daes_2088 or Daes_2089 or Daes_2090 or Daes_2165 or Daes_3334 or Daes_3335 or Daes_3336 or Daes_3337

45. R09094
   H(+) + formate ⇌ CO(2) + H2  (intracellular)
   Genes: Daes_0160 or Daes_0161 or Daes_2804 or Daes_2805 or Daes_3181 or MetaCyc_GH9Z_2860_MONOMER

46. RXN-13158.c, EC 1.1.1.85
   NAD(+) + (2R,3S)-3-isopropylmalate(2-) ⇌ NADH(2-) + CO(2) + 4-methyl-2-oxopentanoate  (intracellular)
   Genes: Daes_1909 or MetaCyc_GH9Z_1948_MONOMER

47. R03758, EC 1.1.1.103
   2 H(+) + L-2-amino-3-oxobutanoate ⇌ ammonioacetone + CO(2)  (intracellular)

48. MNXR61462_i, EC 1.2.2.4
   2 H(+) + 2 ferrocytochrome b-561 + CO(2) ⇌ 2 ferricytochrome b-561 + H2O + carbon monoxide  (intracellular)
   Genes: MetaCyc_GH9Z_2716_MONOMER

49. MNXR57132_i, EC 1.2.7.4
   H(+) + CO(2) + reduced ferredoxin ⇌ oxidized ferredoxin + H2O + carbon monoxide  (intracellular)

50. MNXR61853_i, EC 2.3.1.169
   CoA + a [methyl-Co(III) corrinoid Fe-S protein] + carbon monoxide ⇌ acetyl-CoA(4-) + a [Co(I) corrinoid Fe-S protein]  (intracellular)

51. MNXR20546_i, EC 2.1.1.258
   5-methyltetrahydrofolate(2-) + a [Co(I) corrinoid Fe-S protein] ⇌ (6S)-5,6,7,8-tetrahydrofolate + a [methyl-Co(III) corrinoid Fe-S protein]  (intracellular)

52. MNXR61490_i, EC 2.1.1.74
   H(+) + a tRNA containing 5-methyluridine54 + (6S)-5,6,7,8-tetrahydrofolate + FAD ⇌ (6R)-5,10-methylenetetrahydrofolate + FADH2 + a tRNA uridine54  (intracellular)
   Genes: MetaCyc_GH9Z_1790_MONOMER

53. MNXR20390_i, EC 2.1.2.10
   a [glycine-cleavage complex H protein] N6-aminomethyldihydrolipoyl-L-lysine + (6S)-5,6,7,8-tetrahydrofolate ⇌ a [glycine-cleavage complex H protein] N6-dihydrolipoyl-L-lysine + NH4(+) + (6R)-5,10-methylenetetrahydrofolate  (intracellular)
   Genes: MetaCyc_GH9Z_1592_MONOMER

54. MNXR23378_i, EC 1.8.1.4
   H(+) + NADH(2-) + a [glycine-cleavage complex H protein] N6-lipoyl-L-lysine ⇌ a [glycine-cleavage complex H protein] N6-dihydrolipoyl-L-lysine + NAD(+)  (intracellular)

55. L-Histidinol:NAD+ oxidoreductase, EC 1.1.1.23
   3 H(+) + 2 NADH(2-) + L-histidine zwitterion ⇌ L-histidinol(1+) + H2O + 2 NAD(+)  (intracellular)
   Genes: Daes_1231 or MetaCyc_GH9Z_1252_MONOMER

56. RXN-13872
   NAD(+) ⇌ cyclic ADP-ribose: C15H20N5O13P2 + nicotinamide  (intracellular)

57. RXN-13873
   cyclic ADP-ribose: C15H20N5O13P2 + H2O ⇌ ADP-D-ribose + H(+)  (intracellular)

58. MNXR61938_i, EC 6.5.1.2
   DNA + NAD(+) + (deoxynucleotides)(m) ⇌ AMP + beta-nicotinamide D-ribonucleotide + (deoxynucleotides)(m)  (intracellular)
   Genes: MetaCyc_GH9Z_1839_MONOMER

59. MNXR26379_i, EC 1.17.1.4
   2 H(+) + NADH(2-) + urate ⇌ 9H-xanthine + H2O + NAD(+)  (intracellular)
   Genes: MetaCyc_GH9Z_3308_MONOMER

60. MNXR23954_i, EC 1.3.1.9
   H(+) + NADH(2-) + a trans hexadecenoyl-[acp] ⇌ a palmitoyl-[acp] + NAD(+)  (intracellular)

61. MNXR63788_i, EC 2.3.1.41
   H(+) + a palmitoyl-[acp] + malonyl-CoA ⇌ a 3-oxo-stearoyl-[acp] + CoA + CO(2)  (intracellular)
   Genes: MetaCyc_GH9Z_2850_MONOMER or MetaCyc_GH9Z_2853_MONOMER

62. RXN3O-1803
   a palmitoyl-[acp] + a malonyl-[acp] ⇌ a 3-oxo-stearoyl-[acp] + CO(2) + holo-[acyl-carrier protein]  (intracellular)
   Genes: MetaCyc_GH9Z_2850_MONOMER

63. MNXR23932_i, EC 1.1.1.100
   H(+) + a 3-oxo-stearoyl-[acp] + NADPH ⇌ a (R)-3-hydroxystearoyl-[acp] + NADP(+)  (intracellular)
   Genes: MetaCyc_GH9Z_2852_MONOMER

64. MNXR23933_i, EC 4.2.1.59
   a trans-octadec-2-enoyl-[acp] + H2O ⇌ a (R)-3-hydroxystearoyl-[acp]  (intracellular)

65. MNXR3146_i, EC 1.1.1.86
   H(+) + (S)-2-hydroxy-2-ethyl-3-oxobutanoate + NADPH ⇌ (2R,3R)-2,3-dihydroxy-3-methylpentanoate + NADP(+)  (intracellular)
   Genes: MetaCyc_GH9Z_1805_MONOMER

66. MNXR20967_i, EC 1.3.1.10
   H(+) + a trans-Δ3-cis-Δ7-tetradecenoyl-[acp] + NADPH ⇌ a cis-Δ7-tetradecenoyl-[acp] + NADP(+)  (intracellular)

67. MNXR37316_i, EC 2.3.1.41
   a 3-oxo-cis-Δ9-hexadecenoyl-[acp] + CO(2) + holo-[acyl-carrier protein] ⇌ a cis-Δ7-tetradecenoyl-[acp] + a malonyl-[acp]  (intracellular)
   Genes: MetaCyc_GH9Z_2850_MONOMER

68. MNXR37413_i, EC 2.3.1.41
   a 3-oxo-pimelyl-[acp] methyl ester + CO(2) + holo-[acyl-carrier protein] ⇌ a glutaryl-[acp] methyl ester + a malonyl-[acp]  (intracellular)
   Genes: MetaCyc_GH9Z_2853_MONOMER

69. MNXR21508_i, EC 1.3.1.10
   H(+) + an enoylglutaryl-[acp] methyl ester + NADPH ⇌ a glutaryl-[acp] methyl ester + NADP(+)  (intracellular)

70. MNXR20971_i, EC 1.3.1.10
   H(+) + a trans-Δ3-cis-Δ9-hexadecenoyl-[acp] + NADPH ⇌ NADP(+) + a palmitoleoyl-[acp]  (intracellular)

71. MNXR37888_i, EC 3.1.2.14
   H2O + a palmitoleoyl-[acp] ⇌ H(+) + holo-[acyl-carrier protein] + palmitoleate  (intracellular)

72. MNXR64084_i, EC 2.3.1.41
   a cis-delta15-C34:1-[acp] + a malonyl-[acp] ⇌ a cis-delta17-3-oxo-C36:1-[acp] + CO(2) + holo-[acyl-carrier protein]  (intracellular)
   Genes: MetaCyc_GH9Z_2853_MONOMER

73. MNXR64086_i, EC 1.1.1.100
   H(+) + a cis-delta17-3-oxo-C36:1-[acp] + NADPH ⇌ a cis-delta17-3-hydroxyC36:1-[acp] + NADP(+)  (intracellular)
   Genes: MetaCyc_GH9Z_2852_MONOMER

74. MNXR23894_i
   H(+) + a cis-vaccen-2-enoyl-[acp] + NADPH ⇌ a cis-vaccenoyl-[acp] + NADP(+)  (intracellular)

75. MNXR37890_i, EC 3.1.2.14
   H(+) + cis-vaccenate + holo-[acyl-carrier protein] ⇌ a cis-vaccenoyl-[acp] + H2O  (intracellular)

76. MNXR32099_i, EC 1.3.1.54
   H(+) + NADPH + precorrin-6A ⇌ NADP(+) + precorrin-6B  (intracellular)

77. MNXR1262_i
   H(+) + cobalt-precorrin-6A + NADPH ⇌ cobalt-precorrin-6B + NADP(+)  (intracellular)

78. MNXR17541_i, EC 2.1.1.-
   H(+) + S-adenosyl-L-homocysteine + cobalt-precorrin-7 ⇌ S-adenosyl-L-methionine + cobalt-precorrin-6B  (intracellular)
   Genes: MetaCyc_GH9Z_3070_MONOMER

79. MNXR1632_i, EC 2.1.1.64
   H(+) + S-adenosyl-L-homocysteine + ubiquinol-8 ⇌ S-adenosyl-L-methionine + 3-demethylubiquinol-8  (intracellular)

80. MNXR9218_i, EC 2.1.1.195
   2 H(+) + S-adenosyl-L-homocysteine + cobalt-precorrin-6A ⇌ S-adenosyl-L-methionine + cobalt-precorrin-5B  (intracellular)

81. MNXR9226_i, EC 3.7.1.12
   H2O + cobalt-precorrin-5A ⇌ H(+) + cobalt-precorrin-5B + acetaldehyde  (intracellular)
   Genes: MetaCyc_GH9Z_764_MONOMER

82. MNXR19333_i, EC 1.13.12.16
   nitroethane + dioxygen ⇌ nitrite + acetaldehyde + MNXM9214_i  (intracellular)
   Genes: MetaCyc_GH9Z_1897_MONOMER

83. MNXR1047_i, EC 1.11.1.6
   2 H2O + acetaldehyde ⇌ hydrogen peroxide + ethanol  (intracellular)
   Genes: MetaCyc_GH9Z_837_MONOMER

84. MNXR52426_i, EC 1.7.5.1
   2 H(+) + nitrite + H2O + a menaquinone ⇌ 2 H(+) + nitrate + a menaquinol  (intracellular)
   Genes: MetaCyc_GH9Z_374_MONOMER or MetaCyc_GH9Z_2697_MONOMER

85. MNXR63934_i, EC 1.3.5.3
   protoporphyrinogen(2-) + 3 a menaquinone ⇌ 3 a menaquinol + Protoporphyrin  (intracellular)

86. MNXR63898_i, EC 1.12.99.6
   2 H(+) + H2 + a menaquinone ⇌ 2 H(+) + a menaquinol  (intracellular)
   Genes: MetaCyc_GH9Z_2635_MONOMER

87. MNXR52112_i, EC 1.3.5.4
   succinate(2-) + a menaquinone ⇌ a menaquinol + fumarate(2-)  (intracellular)
   Genes: MetaCyc_GH9Z_789_MONOMER or MetaCyc_GH9Z_2335_MONOMER or MetaCyc_GH9Z_3090_MONOMER

88. MNXR52433_i, EC 1.7.2.3
   H2O + trimethylamine + a menaquinone ⇌ H(+) + a menaquinol + trimethylamine N-oxide  (intracellular)
   Genes: MetaCyc_GH9Z_1160_MONOMER

89. MNXR52452_i, EC 1.1.5.4
   a menaquinol + oxaloacetate ⇌ a menaquinone + (S)-malate  (intracellular)

90. MNXR61472_i, EC 1.7.2.3
   H2O + 2 ferricytochrome c + trimethylamine ⇌ 2 H(+) + 2 a reduced c-type cytochrome + trimethylamine N-oxide  (intracellular)
   Genes: MetaCyc_GH9Z_1160_MONOMER

91. MNXR61471_i, EC 1.7.2.2
   7 H(+) + nitrite + 6 a reduced c-type cytochrome ⇌ NH4(+) + 2 H2O + 6 ferricytochrome c  (intracellular)
   Genes: MetaCyc_GH9Z_3317_MONOMER

92. MNXR61449_i, EC 1.10.2.2
   2 a reduced c-type cytochrome + L-glutamine residue ⇌ an ubiquinol + 2 ferricytochrome c  (intracellular)

93. MNXR63948_i, EC 1.3.5.2, 1.3.99.11
   (S)-dihydroorotate + L-glutamine residue ⇌ an ubiquinol + orotate  (intracellular)
   Genes: MetaCyc_GH9Z_1231_MONOMER

94. MNXR61470_i, EC 1.5.5.1
   a reduced electron-transfer flavoprotein + L-glutamine residue ⇌ an ubiquinol + an oxidized electron-transfer flavoprotein  (intracellular)
   Genes: MetaCyc_GH9Z_2722_MONOMER

95. MNXR64189_i, EC 1.3.5.1
   succinate(2-) + L-glutamine residue ⇌ an ubiquinol + fumarate(2-)  (intracellular)
   Genes: MetaCyc_GH9Z_2112_MONOMER

96. MNXR63940_i, EC 1.7.99.4
   nitrite + H2O + L-glutamine residue ⇌ an ubiquinol + nitrate  (intracellular)
   Genes: MetaCyc_GH9Z_374_MONOMER or MetaCyc_GH9Z_2697_MONOMER or MetaCyc_GH9Z_161_MONOMER or MetaCyc_GH9Z_237_MONOMER or MetaCyc_GH9Z_1203_MONOMER

97. MNXR62587_i, EC 1.10.3.10, 1.10.3.11
   5 H(+) + 2 H2O + 2 L-glutamine residue ⇌ 5 H(+) + 2 an ubiquinol + dioxygen  (intracellular)
   Genes: MetaCyc_GH9Z_384_MONOMER or MetaCyc_GH9Z_385_MONOMER or MetaCyc_GH9Z_501_MONOMER

98. MNXR63906_i, EC 1.10.3.-
   4 H(+) + 2 H2O + 2 L-glutamine residue ⇌ 4 H(+) + 2 an ubiquinol + dioxygen  (intracellular)
   Genes: MetaCyc_GH9Z_384_MONOMER or MetaCyc_GH9Z_385_MONOMER or MetaCyc_GH9Z_501_MONOMER

99. MNXR61961_i, EC 1.1.5.2
   beta-D-glucose + L-glutamine residue ⇌ an ubiquinol + D-glucono-1,5-lactone  (intracellular)

100. MNXR62045_i, EC 1.6.5.3
   5 H(+) + NADH(2-) + L-glutamine residue ⇌ 4 H(+) + an ubiquinol + NAD(+)  (intracellular)
   Genes: MetaCyc_GH9Z_1101_MONOMER or MetaCyc_GH9Z_1312_MONOMER or MetaCyc_GH9Z_1314_MONOMER or MetaCyc_GH9Z_1318_MONOMER or MetaCyc_GH9Z_1319_MONOMER or MetaCyc_GH9Z_1323_MONOMER

101. MNXR63912_i, EC 1.6.5.3, 1.6.5.9
   H(+) + NADH(2-) + L-glutamine residue ⇌ an ubiquinol + NAD(+)  (intracellular)
   Genes: MetaCyc_GH9Z_1101_MONOMER or MetaCyc_GH9Z_1319_MONOMER

102. MNXR23953_i, EC 1.3.1.9
   H(+) + NADH(2-) + a trans tetradec-2-enoyl-[acp] ⇌ a myristoyl-[acp] + NAD(+)  (intracellular)

103. MNXR63797_i, EC 2.3.1.41
   H(+) + a myristoyl-[acp] + malonyl-CoA ⇌ CoA + CO(2) + a 3-oxo-palmitoyl-[acp]  (intracellular)
   Genes: MetaCyc_GH9Z_2850_MONOMER or MetaCyc_GH9Z_2853_MONOMER

104. MNXR37885_i, EC 2.3.1.41
   CO(2) + a 3-oxo-palmitoyl-[acp] + holo-[acyl-carrier protein] ⇌ a myristoyl-[acp] + a malonyl-[acp]  (intracellular)
   Genes: MetaCyc_GH9Z_2853_MONOMER

105. MNXR37202_i, EC 2.3.1.-
   (KDO)2-(palmitoleoyl-myristoyl)-lipid A + holo-[acyl-carrier protein] ⇌ a myristoyl-[acp] + (KDO)2-(palmitoleoyl)-lipid IVA  (intracellular)

106. MNXR37201_i, EC 2.3.1.-
   holo-[acyl-carrier protein] + Kdo2-lipid A(6-) ⇌ (KDO)2-(lauroyl)-lipid IVA + a myristoyl-[acp]  (intracellular)

107. MNXR37224_i, EC 2.3.1.-
   (KDO)2-(palmitoleoyl)-lipid IVA + holo-[acyl-carrier protein] ⇌ a palmitoleoyl-[acp] + (KDO)2-lipid IVA  (intracellular)

108. MNXR36778_i, EC 2.3.1.179
   a 3-oxo-cis-vaccenoyl-[acp] + CO(2) + holo-[acyl-carrier protein] ⇌ a palmitoleoyl-[acp] + a malonyl-[acp]  (intracellular)

109. MNXR37315_i, EC 2.3.1.41
   a 3-oxo-cis-Δ7-tetradecenoyl-[acp] + CO(2) + holo-[acyl-carrier protein] ⇌ a cis-Δ5-dodecenoyl-[acp] + a malonyl-[acp]  (intracellular)
   Genes: MetaCyc_GH9Z_2850_MONOMER or MetaCyc_GH9Z_2853_MONOMER

110. MNXR24132_i, EC 1.3.1.10
   H(+) + a trans-Δ3-cis-Δ5-dodecenoyl-[acp] + NADPH ⇌ a cis-Δ5-dodecenoyl-[acp] + NADP(+)  (intracellular)

111. MNXR5632_i, EC 1.1.1.-, 1.1.1.42
   H(+) + oxalatosuccinate(3-) + NADPH ⇌ D-threo-isocitrate(3-) + NADP(+)  (intracellular)
   Genes: MetaCyc_GH9Z_2732_MONOMER

112. MNXR3074_i, EC 4.1.3.1
   D-threo-isocitrate(3-) ⇌ succinate(2-) + glyoxylate  (intracellular)
   Genes: MetaCyc_GH9Z_1177_MONOMER

113. MNXR62931_i, EC 1.4.3.19
   H(+) + 2-iminoacetate + H2O ⇌ NH4(+) + glyoxylate  (intracellular)

114. MNXR37222_i, EC 2.5.1.61
   4 H(+) + H2O + 4 porphobilinogen(1-) ⇌ 4 H(+) + 4 NH4(+) + hydroxymethylbilane  (intracellular)
   Genes: MetaCyc_GH9Z_2891_MONOMER

115. MNXR32575_i, EC 4.2.1.75
   H2O + uroporphyrinogen III(8-) ⇌ hydroxymethylbilane  (intracellular)
   Genes: MetaCyc_GH9Z_756_MONOMER

116. MNXR55115_i, EC 3.5.1.6
   H(+) + H(+) + 3-ureido-isobutyrate + H2O ⇌ CO(2) + NH4(+) + (R)-3-aminoisobutyric acid zwitterion  (intracellular)

117. MNXR63794_i, EC 2.3.1.41
   H(+) + an octanoyl-[acp] + malonyl-CoA ⇌ CoA + CO(2) + a 3-oxo-decanoyl-[acp]  (intracellular)
   Genes: MetaCyc_GH9Z_2850_MONOMER or MetaCyc_GH9Z_2853_MONOMER

118. MNXR37882_i, EC 2.3.1.41
   CO(2) + a 3-oxo-decanoyl-[acp] + holo-[acyl-carrier protein] ⇌ an octanoyl-[acp] + a malonyl-[acp]  (intracellular)

119. MNXR23950_i, EC 1.3.1.9
   H(+) + NADH(2-) + a trans oct-2-enoyl-[acp] ⇌ an octanoyl-[acp] + NAD(+)  (intracellular)

120. MNXR63989_i, EC 2.3.1.181
   an octanoyl-[acp] + lipoylprotein ⇌ a [lipoyl-carrier protein] N6-octanoyl-L-lysine + holo-[acyl-carrier protein]  (intracellular)
   Genes: MetaCyc_GH9Z_2355_MONOMER

121. MNXR62756_i, EC 2.3.1.-
   a [glycine-cleavage complex H protein] N6-octanoyl-L-lysine + lipoylprotein ⇌ a [lipoyl-carrier protein] N6-octanoyl-L-lysine + glycine cleavage system lipoyl carrier  (intracellular)

122. MNXR63877_i
   ATP + octanoate + lipoylprotein ⇌ diphosphate(3-) + AMP + a [lipoyl-carrier protein] N6-octanoyl-L-lysine  (intracellular)

123. MNXR63990_i, EC 2.8.1.8
   2 5'-deoxyadenosine + 2 L-methionine zwitterion + a [lipoyl-carrier protein] N6-lipoyl-L-lysine ⇌ 2 S-adenosyl-L-methionine + a [lipoyl-carrier protein] N6-octanoyl-L-lysine + 2 hydrogen sulfide  (intracellular)
   Genes: MetaCyc_GH9Z_2356_MONOMER

124. MNXR37815_i, EC 2.1.1.151
   H(+) + S-adenosyl-L-homocysteine + cobalt-precorrin-3 ⇌ S-adenosyl-L-methionine + cobalt-precorrin-2  (intracellular)
   Genes: MetaCyc_GH9Z_2348_MONOMER

125. MNXR63613_i, EC 4.99.1.3
   4 H(+) + cobalt-precorrin-2 ⇌ precorrin-2(7-) + Co(2+)  (intracellular)
   Genes: MetaCyc_GH9Z_2344_MONOMER or MetaCyc_GH9Z_2349_MONOMER

126. MNXR61936_i, EC 1.3.1.76
   2 H(+) + NADH(2-) + sirohydrochlorin ⇌ H(+) + precorrin-2(7-) + NAD(+)  (intracellular)
   Genes: MetaCyc_GH9Z_1564_MONOMER

127. MNXR4115_i, EC 2.1.1.130
   H(+) + precorrin-3A(7-) + S-adenosyl-L-homocysteine ⇌ S-adenosyl-L-methionine + precorrin-2(7-)  (intracellular)
   Genes: MetaCyc_GH9Z_2348_MONOMER

128. S-adenosyl-L-methionine:tRNA 5-methylaminomethyl-2-thiouridine methyltransferase, EC 2.1.1.61
   H(+) + S-adenosyl-L-homocysteine + tRNA containing 5-methylaminomethyl-2-thiouridylate ⇌ S-adenosyl-L-methionine + a tRNA containing 5-aminomethyl-2-thiouridine  (intracellular)
   Genes: MetaCyc_GH9Z_2373_MONOMER

129. MNXR37816_i, EC 2.1.1.131
   H(+) + S-adenosyl-L-methionine + cobalt-precorrin-3 ⇌ S-adenosyl-L-homocysteine + cobalt-precorrin-4  (intracellular)
   Genes: MetaCyc_GH9Z_765_MONOMER or MetaCyc_GH9Z_779_MONOMER

130. MNXR37817_i, EC 2.1.1.133
   S-adenosyl-L-homocysteine + cobalt-precorrin-5A ⇌ S-adenosyl-L-methionine + cobalt-precorrin-4  (intracellular)
   Genes: MetaCyc_GH9Z_3068_MONOMER

131. MNXR57541_i, EC 2.1.1.221
   H(+) + S-adenosyl-L-homocysteine + N1-methylguanine9 in tRNA ⇌ guanine9 in tRNA + S-adenosyl-L-methionine  (intracellular)
   Genes: MetaCyc_GH9Z_775_MONOMER

132. MNXR57540_i, EC 2.1.1.228
   H(+) + S-adenosyl-L-homocysteine + N1-methylguanine37 in tRNA ⇌ guanine37 in tRNA + S-adenosyl-L-methionine  (intracellular)
   Genes: MetaCyc_GH9Z_775_MONOMER

133. MNXR36765_i, EC 2.1.1.131
   2 H(+) + precorrin-4(8-) + S-adenosyl-L-homocysteine ⇌ S-adenosyl-L-methionine + precorrin-3B  (intracellular)
   Genes: MetaCyc_GH9Z_765_MONOMER

134. MNXR37261_i, EC 1.14.13.83
   H2O + NAD(+) + precorrin-3B ⇌ H(+) + NADH(2-) + precorrin-3A(7-) + dioxygen  (intracellular)

135. MNXR62107_i, EC 1.8.1.-
   H2O + NAD(+) + a primary alcohol ⇌ H(+) + NADH(2-) + alkyl hydroperoxide  (intracellular)
   Genes: MetaCyc_GH9Z_158_MONOMER or MetaCyc_GH9Z_159_MONOMER or MetaCyc_GH9Z_2946_MONOMER or MetaCyc_GH9Z_3190_MONOMER or MetaCyc_GH9Z_3243_MONOMER

136. MNXR61450_i, EC 1.11.1.15
   [protein]-disulfide + H2O + a primary alcohol ⇌ alkyl hydroperoxide + 2 peptidyl-cysteine  (intracellular)
   Genes: MetaCyc_GH9Z_3344_MONOMER

137. MNXR63926_i, EC 1.11.1.15
   thioredoxin + alkyl hydroperoxide ⇌ thioredoxin disulfide + H2O + a primary alcohol  (intracellular)
   Genes: MetaCyc_GH9Z_3344_MONOMER

138. O3-acetyl-L-serine:thiosulfate 2-amino-2-carboxyethyltransferase (reducing, L-cysteine-forming), EC 2.5.1.47, 2.5.1.49, 4.2.99.8
   H(+) + thioredoxin + trioxidosulfanidosulfate(1-) + O-acetyl-L-serine zwitterion ⇌ thioredoxin disulfide + acetate + L-cysteine zwitterion + HSO(3)(-)  (intracellular)
   Genes: Daes_1706 or Daes_1757

139. citrate oxaloacetate-lyase (forming acetate from the pro-S carboxymethyl group of citrate), EC 4.1.3.6
   citrate ⇌ acetate + oxaloacetate  (intracellular)
   Genes: Daes_1042

140. O3-Acetyl-L-serine acetate-lyase (adding hydrogen sulfide), EC 2.5.1.47
   2 H(+) + acetate + L-selenocysteine zwitterion ⇌ H(+) + O-acetyl-L-serine zwitterion + hydrogen selenide  (intracellular)
   Genes: MetaCyc_GH9Z_1738_MONOMER or MetaCyc_GH9Z_2403_MONOMER or MetaCyc_GH9Z_1789_MONOMER

141. MNXR62703_i
   H(+) + NADPH + glutathioselenol(1-) ⇌ NADP(+) + glutathione + hydrogen selenide  (intracellular)

142. MNXR62701_i
   H(+) + NADPH + selenodiglutathione(2-) ⇌ H(+) + NADP(+) + glutathione + glutathioselenol(1-)  (intracellular)

143. MNXR62674_i, EC 1.8.4.9
   3 H(+) + selenous acid + AMP + glutathione disulfide(2-) ⇌ 2 H(+) + adenosine 5'-phosphoselenate + 2 glutathione  (intracellular)

144. MNXR24790_i
   elemental sulfur + glutathione ⇌ S-sulfanylglutathionate(1-)  (intracellular)

145. MNXR23095_i
   glutathione + intracellular S0 ⇌ S-sulfanylglutathionate(1-)  (intracellular)